One subsystem of Path2Models BMID000000140298, a genome-scale metabolic model of Bartonella tribocorum (strain CIP 105476 / IBS 506): 2 reactions and 2 genes.
The model assigns no subsystems; reactions are grouped by the KEGG pathway of their KEGG reaction, so a group may be only a fragment of its pathway. Arrows are two-way because the pipeline did not curate directions.

- H2O + perillyl aldehyde + NAD(+) ⇌ 2 H(+) + NADH(2-) + perillate in the intracellular. Aldehyde:NAD+ oxidoreductase (EC 1.2.1.3), encoded by Btr_0571.
- CoA + 2,6-Dimethyl-5-methylene-3-oxo-heptanoyl-CoA ⇌ propionyl-CoA(4-) + 3-Isopropylbut-3-enoyl-CoA in the intracellular. 2,6-Dimethyl-5-methylene-3-oxo-heptanoyl-CoA C-acetyltransferase (EC 2.3.1.-), encoded by Btr_1577.

Genes: Btr_0571, Btr_1577

Subsystem: Limonene and pinene degradation